L_paracasei (cdanielmachado/carveme_paper): NAD Metabolism
Organism: an organism or community that the file does not name
4 reactions and 2 genes.
The model file names no subsystems; reactions are grouped by the subsystem or pathway that their identifiers have in BiGG, VMH, KEGG or MetaCyc, so a group may be only a fragment of its pathway.

1. Nicotinamide ribonucleotide phosphohydrolase (NMNHYD), EC 3.1.3.5
   H2O + NMN -> Phosphate + N Ribosylnicotinamide C11H15N2O5  (cytosol)
   Genes: ATCCSD5275_00173

2. Purine nucleoside phosphorylase (PNP), EC 2.4.2.1
   Phosphate + N Ribosylnicotinamide C11H15N2O5 <-> H+ + Nicotinamide + Alpha-D-Ribose 1-phosphate  (cytosol)
   Genes: ATCCSD5275_00565

3. Nucleotide phosphatase (NP1), EC 2.4.2.1
   H+ + Nicotinate + Alpha-D-Ribose 1-phosphate -> Phosphate + Nicotinate D-ribonucleoside  (cytosol)

4. Nicotinate D-ribonucleotide synthase (ATP) (NICRNS), EC 2.7.1.173
   ATP + Nicotinate D-ribonucleoside -> ADP + H+ + Nicotinate D-ribonucleotide  (cytosol)
   Genes: ATCCSD5275_00173